Path2Models BMID000000142174: Synthesis and degradation of ketone bodies
Organism: Lactobacillus amylovorus (strain GRL 1118)
2 reactions and 2 genes.
The model assigns no subsystems; reactions are grouped by the KEGG pathway of their KEGG reaction, so a group may be only a fragment of its pathway. Arrows are two-way because the pipeline did not curate directions.

1. acetyl-CoA:acetoacetyl-CoA C-acetyltransferase (thioester-hydrolysing, carboxymethyl-forming) (MNXR2982_i), EC 2.3.3.10, 4.1.3.5
   H(+) + CoA + (3S)-3-hydroxy-3-methylglutaryl-CoA(5-) ⇌ acetoacetyl-CoA(4-) + H2O + acetyl-CoA(4-)  (intracellular)
   Genes: LAB52_RS03240

2. Acetyl-CoA:acetyl-CoA C-acetyltransferase (MNXR341_i), EC 2.3.1.16, 2.3.1.9
   CoA + acetoacetyl-CoA(4-) ⇌ 2 acetyl-CoA(4-)  (intracellular)
   Genes: LAB52_RS03230

Genes: LAB52_RS03230, LAB52_RS03240